A KEGG organism pathway
Organism: Streptococcus equi subsp. zooepidemicus ATCC 35246 (Prokaryotes > Bacteria > Bacilli > Streptococcus)
The steps and any description are KEGG's general ones. This genome's genes are matched to them by orthology.

Genes:
- mfd (SeseC_00008): transcription-repair coupling factor [K03723; EC 5.6.2.4]
- uvrA (SeseC_00412): excinuclease ABC subunit A [K03701]
- uvrB (SeseC_01642): UvrABC system protein B [K03702]
- uvrC (SeseC_01540): UvrABC system protein C [K03703]
- uvrD (SeseC_01179): ATP-dependent DNA helicase [K03657; EC 5.6.2.4]
- polA (SeseC_00200): DNA polymerase I [K02335; EC 2.7.7.7]
- ligA (SeseC_01052): NAD-dependent DNA ligase LigA [K01972; EC 6.5.1.2]

Name of this pathway: Nucleotide excision repair - Streptococcus equi subsp. zooepidemicus ATCC 35246
KEGG pathway sezo03420
Class: Genetic Information Processing > Replication and repair
